One subsystem of . (ModelSEED/MicrobiomeNotebooks), a genome-scale metabolic model of Olsenella uli DSM 7084: 15 reactions and 18 genes.
The model file names no subsystems; reactions are grouped by the subsystem or pathway that their identifiers have in BiGG, VMH, KEGG or MetaCyc, so a group may be only a fragment of its pathway.

1. ATP:L-aspartate 4-phosphotransferase, EC 2.7.2.4
   ATP + L-Aspartate <=> ADP + 4-Phospho-L-aspartate  (cytosol)
   Genes: JJBAFO_00125

2. L-Aspartate-4-semialdehyde:NADP+ oxidoreductase (phosphorylating), EC 1.2.1.11
   NADPH + H+ + 4-Phospho-L-aspartate => NADP + Phosphate + L-Aspartate4-semialdehyde  (cytosol)
   Genes: JJBAFO_00120

3. L-Homoserine:NAD+ oxidoreductase, EC 1.1.1.3
   NAD + L-Homoserine <=> NADH + H+ + L-Aspartate4-semialdehyde  (cytosol)
   Genes: JJBAFO_00130

4. L-Homoserine:NADP+ oxidoreductase, EC 1.1.1.3
   NADP + L-Homoserine <=> NADPH + H+ + L-Aspartate4-semialdehyde  (cytosol)
   Genes: JJBAFO_00130

5. ATP:(R)-glycerate 3-phosphotransferase, EC 2.7.1.31
   ATP + Glycerate => ADP + H+ + 3-Phosphoglycerate  (cytosol)
   Genes: JJBAFO_06170

6. 3-Phospho-D-glycerate:NAD+ 2-oxidoreductase, EC 1.1.1.95
   NAD + 3-Phosphoglycerate <=> NADH + H+ + 3-Phosphonooxypyruvate  (cytosol)
   Genes: JJBAFO_00370 or JJBAFO_03930

7. 3-Phosphoserine:2-oxoglutarate aminotransferase, EC 2.6.1.52
   2-Oxoglutarate + phosphoserine <=> L-Glutamate + 3-Phosphonooxypyruvate  (cytosol)
   Genes: JJBAFO_00365

8. ATP:L-homoserine O-phosphotransferase, EC 2.7.1.39
   ATP + L-Homoserine => ADP + H+ + O-Phospho-L-homoserine  (cytosol)
   Genes: JJBAFO_00140

9. O-phospho-L-homoserine phosphate-lyase (adding water;L-threonine-forming), EC 4.2.3.1, 4.2.99.2
   H2O + O-Phospho-L-homoserine => Phosphate + L-Threonine  (cytosol)
   Genes: JJBAFO_00135

10. L-threonine ammonia-lyase (2-oxobutanoate-forming), EC 4.3.1.19
   L-Threonine => NH3 + 2-Oxobutyrate  (cytosol)
   Genes: JJBAFO_03610

11. O-phospho-L-serine phosphohydrolase, EC 3.1.3.3
   H2O + phosphoserine => Phosphate + L-Serine  (cytosol)
   Genes: JJBAFO_04390

12. L-serine ammonia-lyase, EC 4.2.1.13, 4.3.1.17, 4.3.1.19
   L-Serine => NH3 + Pyruvate  (cytosol)
   Genes: JJBAFO_03610 or JJBAFO_07610

13. L-serine hydro-lyase [adding 1-C-(indol-3-yl)glycerol 3-phosphate; L-tryptophan and glyceraldehyde-3-phosphate-forming], EC 4.2.1.20
   L-Serine + Indoleglycerol phosphate => H2O + L-Tryptophan + Glyceraldehyde3-phosphate  (cytosol)
   Genes: JJBAFO_06780

14. choline dehydrogenase, EC 1.1.1.1
   NAD + Choline <=> NADH + H+ + Betaine aldehyde  (cytosol)
   Genes: JJBAFO_00415 or JJBAFO_00605 or JJBAFO_02355 or JJBAFO_06610 or JJBAFO_09035

15. Glycine:ferricytochrome-c oxidoreductase (deaminating), EC 1.4.2.1
   NH3 + Glyoxalate + 2 H+ + 2 Cytochrome c2+ => H2O + Glycine + 2 Cytochrome c3+  (cytosol)

Subsystem: Glycine, serine and threonine metabolism